GCF_051064475.1 (pascalaldo/bigg_models_data): Folate Metabolism
Organism: an organism or community that the file does not name
6 reactions and 5 genes.
The model file names no subsystems; reactions are grouped by the subsystem or pathway that their identifiers have in BiGG, VMH, KEGG or MetaCyc, so a group may be only a fragment of its pathway.

reaction | equation | compartment | EC | gene rule | PMID
Folate reductase | Folate + NADPH + H+ → 7,8-Dihydrofolate + NADP+ | cytosol | 1.5.1.3 | CLOINNGCF_051064475_11390 | -
Formate-tetrahydrofolate ligase | ATP + Formate + 5,6,7,8-Tetrahydrofolate → 10-Formyltetrahydrofolate + ADP + Phosphate | cytosol | 6.3.4.3 | CLOINNGCF_051064475_01075 or CLOINNGCF_051064475_17015 | -
Methenyltetrahydrofolate cyclohydrolase | H2O + 5,10-Methenyltetrahydrofolate ⇌ 10-Formyltetrahydrofolate + H+ | cytosol | 1.5.1.15, 3.5.4.9 | CLOINNGCF_051064475_01075 or CLOINNGCF_051064475_17015 | -
Glycolaldehyde dehydrogenase | Glycolaldehyde + H2O + NAD+ → Glycolate + 2 H+ + NADH | cytosol | 1.2.1.21 | CLOINNGCF_051064475_04670 | -
Methylenetetrahydrofolate dehydrogenase (NADP) | 5,10-Methylenetetrahydrofolate + NADP+ ⇌ 5,10-Methenyltetrahydrofolate + NADPH | cytosol | 1.5.1.5 | CLOINNGCF_051064475_01075 | -
5 10 methylenetetrahydrofolatereductase  NADPH | 2 H+ + 5,10-Methylenetetrahydrofolate + NADPH → 5-Methyltetrahydrofolate + NADP+ | cytosol | 1.5.1.20 | CLOINNGCF_051064475_17330 | -

Genes: CLOINNGCF_051064475_11390, CLOINNGCF_051064475_01075, CLOINNGCF_051064475_17015, CLOINNGCF_051064475_04670, CLOINNGCF_051064475_17330